L-threonine degradation IV in an organism or community that the file does not name
Subsystem of BF (cumbof/muODE), a genome-scale metabolic model of an organism or community that the file does not name. It holds 4 reactions and 1 gene.

1. L-threonine acetaldehyde-lyase (glycine-forming), EC 4.1.2.48, 4.1.2.5
   L-Threonine → Acetaldehyde + Glycine  (cytosol)
   Genes: CR626927_1_3146

2. L-Allothreonine acetaldehyde-lyase, EC 4.1.2.48, 4.1.2.5
   L-Allothreonine ⇌ Acetaldehyde + Glycine  (cytosol)
   Genes: CR626927_1_3146

3. acetaldehyde:NAD+ oxidoreductase (CoA-acetylating), EC 1.2.1.10
   NAD + CoA + Acetaldehyde ⇌ H+ + NADH + Acetyl-CoA  (cytosol)

4. butanal:NAD+ oxidoreductase (CoA-acylating), EC 1.2.1.10
   NAD + CoA + Butanal ⇌ H+ + NADH + Butyryl-CoA  (cytosol)